NAD salvage pathway V (PNC V cycle) in an organism or community that the file does not name
Subsystem of filtered-Reactions.tbl (DriesClose/Validation-PaRMMoSaHN), a genome-scale metabolic model of an organism or community that the file does not name. It holds 5 reactions and 3 genes.

1. ATP:nicotinamide-nucleotide adenylyltransferase, EC 2.7.7.18
   ATP + Nicotinamide ribonucleotide <-> PPi + NAD  (cytosol)
   Genes: KDHFCO_07675
   KEGG R00137; MetaNetX MNXR95841

2. Nicotinamide amidohydrolase, EC 3.5.1.19
   H2O + Nicotinamide -> NH3 + Niacin  (cytosol)
   Genes: KDHFCO_00935
   KEGG R01268; MetaNetX MNXR101977

3. Nicotinate D-ribonucleotide:diphosphate phosphoribosyltransferase, EC 6.3.4.21, 2.4.2.11
   PRPP + Niacin -> PPi + Nicotinate ribonucleotide  (cytosol)
   Genes: KDHFCO_07665

4. ATP:nicotinamide-nucleotide adenylyltransferase, EC 2.7.7.18
   ATP + Nicotinate ribonucleotide <-> PPi + Deamido-NAD  (cytosol)
   Genes: KDHFCO_07675
   KEGG R03005; MetaNetX MNXR101978

5. nicotinic acid mononucleotide pyrophosphorylase, EC 6.3.4.21, 2.4.2.11
   H2O + ATP + PRPP + Niacin -> PPi + Phosphate + H+ + ADP + Nicotinate ribonucleotide  (cytosol)
   Genes: KDHFCO_07665
   KEGG R01724; MetaNetX MNXR101909

Genes: KDHFCO_07675, KDHFCO_00935, KDHFCO_07665